Thiamine metabolism in Klebsiella pneumoniae subsp pneumoniae WGLW1
Subsystem of AGORA2 Klebsiella pneumoniae subsp pneumoniae WGLW1, a genome-scale metabolic model of Klebsiella pneumoniae subsp pneumoniae WGLW1, version 2.01. It holds 11 reactions and 19 genes.
Reactions are grouped by the subsystem they have in other AGORA2 strains.

reaction | equation | compartment | EC | gene rule | PMID
4-amino-5-hydroxymethyl-2-methylpyrimidine synthetase | 5-amino-1-(5-phospho-D-ribosyl)imidazole + H2O -> 4-Amino-5-hydroxymethyl-2-methylpyrimidine + glycolaldehyde + 0.5 O2 + phosphate | cytoplasm | - | HMPREF1305_RS01815 | -
hydroxymethylpyrimidine kinase (ATP) | 4-Amino-5-hydroxymethyl-2-methylpyrimidine + ATP -> 4-Amino-2-methyl-5-phosphomethylpyrimidine + ADP + H+ | cytoplasm | 2.7.1.49 | HMPREF1305_RS17410 | -
phosphomethylpyrimidine kinase | 4-Amino-2-methyl-5-phosphomethylpyrimidine + ATP -> 2-Methyl-4-amino-5-hydroxymethylpyrimidine diphosphate + ADP | cytoplasm | 2.7.4.7 | HMPREF1305_RS17410 | -
thiamine-phosphate diphosphorylase | 2-Methyl-4-amino-5-hydroxymethylpyrimidine diphosphate + 4-Methyl-5-(2-phosphoethyl)-thiazole + H+ -> Diphosphate + Thiamin monophosphate | cytoplasm | 2.5.1.3 | HMPREF1305_RS01810 | -
Thiamin Phosphatase | H2O + Thiamin monophosphate -> phosphate + Thiamin | cytoplasm | 3.1.3.1, 3.1.3.100, 3.1.3.2 | WP_002911505.1 | -
thiamine kinase | ATP + Thiamin -> ADP + H+ + Thiamin monophosphate | cytoplasm | 2.7.1.89 | HMPREF1305_RS10150 or WP_004176573.1 or WP_004146797.1 | -
thiamine-phosphate kinase | ATP + Thiamin monophosphate -> ADP + Thiamine diphosphate | cytoplasm | 2.7.4.16 | WP_004177267.1 or HMPREF1305_RS05865 | -
thiaminase | H2O + Thiamin -> 4-Amino-5-hydroxymethyl-2-methylpyrimidine + 4-Methyl-5-(2-hydroxyethyl)-thiazole + H+ | cytoplasm | 3.5.99.2 | HMPREF1305_RS08200 or WP_004173841.1 or WP_002894749.1 | -
hydroxyethylthiazole kinase | 4-Methyl-5-(2-hydroxyethyl)-thiazole + ATP -> 4-Methyl-5-(2-phosphoethyl)-thiazole + ADP + H+ | cytoplasm | 2.7.1.50 | WP_004175113.1 or HMPREF1305_RS17415 | -
4-amino-2-methyl-5-phosphomethylpyrimidine synthetase | 5-amino-1-(5-phospho-D-ribosyl)imidazole + H2O + NAD+ -> 4-Amino-2-methyl-5-phosphomethylpyrimidine + 2 Formate + 3 H+ + NADH | cytoplasm | - | - | -
thiazole phosphate synthesis | ATP + L-cysteine + 1-deoxy-D-xylulose 5-phosphate + L-tyrosine -> 4-Hydroxy-benzyl alcohol + 4-Methyl-5-(2-phosphoethyl)-thiazole + L-alanine + AMP + CO2 + H2O + H+ + Diphosphate | cytoplasm | - | HMPREF1305_RS01795 and unknown genes and (WP_002884183.1 or HMPREF1305_RS01800) and HMPREF1305_RS01805 and WP_002908867.1 | -

Genes: HMPREF1305_RS01815, WP_004175113.1, HMPREF1305_RS17415, HMPREF1305_RS17410, WP_002911505.1, HMPREF1305_RS01795, WP_002884183.1, HMPREF1305_RS01800, HMPREF1305_RS01805, WP_002908867.1, HMPREF1305_RS10150, WP_004176573.1, WP_004146797.1, HMPREF1305_RS08200, WP_004173841.1, WP_002894749.1, WP_004177267.1, HMPREF1305_RS05865, HMPREF1305_RS01810